Peptide metabolism in Bacteroides cellulosilyticus DSM 14838
Subsystem of AGORA 1.03 Bacteroides cellulosilyticus DSM 14838, a genome-scale metabolic model of Bacteroides cellulosilyticus DSM 14838. It holds 18 reactions and 5 genes.

reaction | equation | compartment | EC | gene rule | PMID
Hydrolysis of L-alanyl-L-aspartate | L-alanyl-L-aspartate + Water <=> L-alanine + L-aspartate(1-) | cytosol | - | 537012.5.peg.2397 or 537012.5.peg.2734 or 537012.5.peg.3909 or 537012.5.peg.4654 or 537012.5.peg.698 | -
Hydrolysis of L-alanyl-L-glutamine | L-alanyl-L-glutamine + Water <=> L-alanine + L-glutamine | cytosol | - | 537012.5.peg.2397 or 537012.5.peg.2734 or 537012.5.peg.3909 or 537012.5.peg.4654 or 537012.5.peg.698 | -
Hydrolysis of L-alanyl-L-glutamate | L-alanyl-L-glutamate + Water <=> L-alanine + L-glutamate(1-) | cytosol | - | 537012.5.peg.2397 or 537012.5.peg.2734 or 537012.5.peg.3909 or 537012.5.peg.4654 or 537012.5.peg.698 | -
Hydrolysis of L-alanylglycine | L-alanylglycine + Water <=> L-alanine + Glycine | cytosol | - | 537012.5.peg.2397 or 537012.5.peg.2734 or 537012.5.peg.3909 or 537012.5.peg.4654 or 537012.5.peg.698 | -
Hydrolysis of L-alanyl-L-histidine | L-alanyl-L-histidine + Water <=> L-alanine + L-histidine | cytosol | - | 537012.5.peg.2397 or 537012.5.peg.2734 or 537012.5.peg.3909 or 537012.5.peg.4654 or 537012.5.peg.698 | -
Hydrolysis of L-alanyl-L-leucine | L-alanyl-L-leucine + Water <=> L-alanine + L-leucine | cytosol | - | 537012.5.peg.2397 or 537012.5.peg.2734 or 537012.5.peg.3909 or 537012.5.peg.4654 or 537012.5.peg.698 | -
Hydrolysis of L-alanyl-L-threonine | L-alanyl-L-threonine + Water <=> L-alanine + L-threonine | cytosol | - | 537012.5.peg.2397 or 537012.5.peg.2734 or 537012.5.peg.3909 or 537012.5.peg.4654 or 537012.5.peg.698 | -
Hydrolysis of L-methionyl-L-alanine | Water + L-methionyl-L-alanine <=> L-alanine + L-methionine | cytosol | - | 537012.5.peg.2397 or 537012.5.peg.2734 or 537012.5.peg.3909 or 537012.5.peg.4654 or 537012.5.peg.698 | -
Hydrolysis of Glycyl-L-methionine | Glycyl-L-methionine + Water <=> Glycine + L-methionine | cytosol | - | 537012.5.peg.2397 or 537012.5.peg.2734 or 537012.5.peg.3909 or 537012.5.peg.4654 or 537012.5.peg.698 | -
Hydrolysis of Glycyl-L-asparagine | Glycyl-L-asparagine + Water <=> L-asparagine + Glycine | cytosol | - | 537012.5.peg.2397 or 537012.5.peg.2734 or 537012.5.peg.3909 or 537012.5.peg.4654 or 537012.5.peg.698 | -
Hydrolysis of Glycyl-L-aspartate | Glycyl-L-aspartate + Water <=> L-aspartate(1-) + Glycine | cytosol | - | 537012.5.peg.2397 or 537012.5.peg.2734 or 537012.5.peg.3909 or 537012.5.peg.4654 or 537012.5.peg.698 | -
Hydrolysis of Glycyl-L-glutamine | Glycyl-L-glutamine + Water <=> L-glutamine + Glycine | cytosol | - | 537012.5.peg.2397 or 537012.5.peg.2734 or 537012.5.peg.3909 or 537012.5.peg.4654 or 537012.5.peg.698 | -
Hydrolysis of Glycyl-L-glutamate | Glycyl-L-glutamate + Water <=> L-glutamate(1-) + Glycine | cytosol | - | 537012.5.peg.2397 or 537012.5.peg.2734 or 537012.5.peg.3909 or 537012.5.peg.4654 or 537012.5.peg.698 | -
Hydrolysis of Glycylleucine | Glycylleucine + Water <=> Glycine + L-leucine | cytosol | 3.4.11.2 | 537012.5.peg.2397 or 537012.5.peg.2734 or 537012.5.peg.3909 or 537012.5.peg.4654 or 537012.5.peg.698 | -
Hydrolysis of Glycylphenylalanine | Glycylphenylalanine + Water <=> Glycine + L-phenylalanine | cytosol | 3.4.11.2, 3.4.13 | 537012.5.peg.2397 or 537012.5.peg.2734 or 537012.5.peg.3909 or 537012.5.peg.4654 or 537012.5.peg.698 | -
Hydrolysis of Prolylglycine | Glycylproline + Water <=> Glycine + L-proline | cytosol | 3.4.13.18 | 537012.5.peg.2397 or 537012.5.peg.2734 or 537012.5.peg.3909 or 537012.5.peg.4654 or 537012.5.peg.698 | -
Hydrolysis of Glycyl-L-tyrosine | Glycyl-L-tyrosine + Water <=> Glycine + L-tyrosine | cytosol | - | 537012.5.peg.2397 or 537012.5.peg.2734 or 537012.5.peg.3909 or 537012.5.peg.4654 or 537012.5.peg.698 | -
Gly-Cys aminopeptidase | Gly-Cys + Water => L-cysteine + Glycine | cytosol | - | 537012.5.peg.2397 or 537012.5.peg.2734 or 537012.5.peg.3909 or 537012.5.peg.4654 or 537012.5.peg.698 | -

Genes: 537012.5.peg.2397, 537012.5.peg.2734, 537012.5.peg.3909, 537012.5.peg.4654, 537012.5.peg.698